Citric acid cycle in Pseudomonas fluorescens LMG 5329
Subsystem of AGORA2 Pseudomonas fluorescens LMG 5329, a genome-scale metabolic model of Pseudomonas fluorescens LMG 5329, version 2.01. It holds 25 reactions and 30 genes.
Reactions are grouped by the subsystem they have in other AGORA2 strains.

1. succinate dehyrdogenase (SUCD4), EC 1.3.99.1
   FADH2 + Ubiquinone-8 ⇌ FAD + Ubiquinol-8  (cytoplasm)
   Genes: (K814_RS05390 and (K814_RS05385 or K814_RS17860)) or K814_RS05375 or K814_RS05380
   MetaNetX MNXR84240

2. 3-Carboxy-1-hydroxypropyl-ThPP:lipoamide (3CARLPDH), EC 1.2.4.2
   3-Carboxy-1-hydroxypropyl-ThPP + lipoamide ⇌ S-Succinyldihydrolipoamide + Thiamine diphosphate  (cytoplasm)
   Genes: 1324332.3.5120_13.peg or 1324332.3.5121_12.peg or 1324332.3.5122_11.peg
   MetaNetX MNXR79613

3. 2-oxoglutarate dehydrogenase (r0163c), EC 1.2.4.2
   2-Oxoglutarate + H+ + Thiamine diphosphate → 3-Carboxy-1-hydroxypropyl-ThPP + CO2  (cytoplasm)
   Genes: 1324332.3.5120_13.peg or 1324332.3.5121_12.peg or 1324332.3.5122_11.peg
   MetaNetX MNXR70375

4. aconitase (half-reaction A, Citrate hydro-lyase) (ACONTa), EC 4.2.1.3
   Citrate ⇌ cis-Aconitate + H2O  (cytoplasm)
   Genes: K814_RS30080 or (K814_RS30080 and K814_RS16830)
   MetaNetX MNXR443

5. aconitase (half-reaction B, Isocitrate hydro-lyase) (ACONTb), EC 4.2.1.3
   cis-Aconitate + H2O ⇌ Isocitrate  (cytoplasm)
   Genes: K814_RS30080 or (K814_RS30080 and K814_RS16830)
   MetaNetX MNXR30609

6. isocitrate dehydrogenase NAD irreversible (ICDHxi)
   Isocitrate + NAD+ → 2-Oxoglutarate + CO2 + NADH  (cytoplasm)

7. Isocitrate Dehydrogenase (NADP) (ICDHy), EC 1.1.1.42
   Isocitrate + NADP+ → 2-Oxoglutarate + CO2 + NADPH  (cytoplasm)
   Genes: 1324332.3.3683_7.peg or 1324332.3.3684_10.peg or 1324332.3.3684_10.peg

8. Isocitrate lyase (ICL), EC 4.1.3.1
   Isocitrate → glyoxylate + Succinate  (cytoplasm)
   Genes: 1324332.3.3694_41.peg
   MetaNetX MNXR31733

9. succinate dehydrogenase (SUCD1i)
   FAD + Succinate → FADH2 + Fumarate  (cytoplasm)

10. fumarate reductase (FRD2), EC 1.3.99.1
   Fumarate + Menaquinol 8 → Menaquinone 8 + Succinate  (cytoplasm)
   Genes: 1324332.3.5123_23.peg or 1324332.3.5124_22.peg
   MetaNetX MNXR26704

11. Malate dehydrogenase (menaquinone 8 as acceptor) (MDH3), EC 1.1.5.4
   L-malate + Menaquinone 8 → Menaquinol 8 + Oxaloacetate  (cytoplasm)
   Genes: 1324332.3.4694_40.peg or 1324332.3.5170_40.peg
   MetaNetX MNXR26688

12. citrate synthase (CS), EC 2.3.3.1, 2.3.3.16, 2.3.3.3
   Acetyl-CoA + H2O + Oxaloacetate → Citrate + CoA + H+  (cytoplasm)

13. Citrate Lyase (CITL), EC 4.1.3.6
   Citrate → Acetate + Oxaloacetate  (cytoplasm)
   Rhea 10763; KEGG R00362; MetaNetX MNXR96731

14. Malate Dehydrogenase (MDH), EC 1.1.1.299, 1.1.1.37
   L-malate + NAD+ ⇌ H+ + NADH + Oxaloacetate  (cytoplasm)
   Rhea 21435; KEGG R00342; MetaNetX MNXR101439

15. Oxaloacetate synthase, reversible (OAASr), EC 2.3.3.1, 2.3.3.3, 4.1.3.7
   Citrate + CoA + H+ ⇌ Acetyl-CoA + H2O + Oxaloacetate  (cytoplasm)
   Genes: 1324332.3.5127.peg
   MetaNetX MNXR1298

16. phosphoenolpyruvate carboxykinase (PPCK), EC 4.1.1.49
   ATP + Oxaloacetate → ADP + CO2 + Phosphoenolpyruvate  (cytoplasm)
   Genes: K814_RS21185

17. succinate dehydrogenase (irreversible) (menaquinone8) (SUCDimq)
   Menaquinone 8 + Succinate → Fumarate + Menaquinol 8  (cytoplasm)
   Genes: 1324332.3.2618_27.peg or 1324332.3.5125_33.peg or 1324332.3.5126_29.peg

18. fumarate reductase (FRD3), EC 1.3.99.1
   2-Demethylmenaquinol 8 + Fumarate → 2-Demethylmenaquinone 8 + Succinate  (cytoplasm)
   Genes: 1324332.3.5123_23.peg or 1324332.3.5124_22.peg
   MetaNetX MNXR69006

19. succinate dehydrogenase (irreversible) (SUCDi), EC 1.3.5.2
   Ubiquinone-8 + Succinate → Fumarate + Ubiquinol-8  (cytoplasm)
   Genes: 1324332.3.2618_27.peg or 1324332.3.5125_33.peg or 1324332.3.5126_29.peg
   MetaNetX MNXR69008

20. fumarate reductase (FRD7), EC 1.3.99.1
   Fumarate + Ubiquinol-8 → Ubiquinone-8 + Succinate  (cytoplasm)

21. succinyl-CoA synthetase (ADP-forming) (SUCOAS), EC 6.2.1.5
   ATP + CoA + Succinate ⇌ ADP + phosphate + Succinyl-CoA  (cytoplasm)
   Genes: 1324332.3.5118_20.peg or 1324332.3.5119_21.peg
   MetaNetX MNXR4958

22. succinyl-CoA:enzyme N6-(dihydrolipoyl)lysine S-succinyltransferase, irreversible (r0556ci)
   dihydrolipoamide + Succinyl-CoA → S-Succinyldihydrolipoamide + CoA  (cytoplasm)
   Genes: 1324332.3.5120_13.peg or 1324332.3.5121_12.peg or 1324332.3.5122_11.peg

23. Fumarase (FUM), EC 4.2.1.2
   Fumarate + H2O ⇌ L-malate  (cytoplasm)
   Genes: 1324332.3.2469_34.peg or 1324332.3.2886_36.peg or 1324332.3.3314_36.peg or 1324332.3.5696_36.peg
   Rhea 12463; KEGG R01082; MetaNetX MNXR99705

24. (S)-Malate:FAD oxidoreductase, irreversible (MALFADOi)
   FAD + L-malate → FADH2 + Oxaloacetate  (cytoplasm)
   Genes: K814_RS07505 or K814_RS05155

25. Malate dehydrogenase (ubiquinone 8 as acceptor) (MDH2), EC 1.1.5.4
   L-malate + Ubiquinone-8 → Oxaloacetate + Ubiquinol-8  (cytoplasm)
   Genes: 1324332.3.4694_40.peg or 1324332.3.5170_40.peg
   MetaNetX MNXR69427